MetaCyc:3-dehydroquinate biosynthesis I in an organism or community that the file does not name
Subsystem of Model Exported from COBRA Toolbox (emilpaulitz/PCM), a genome-scale metabolic model of an organism or community that the file does not name. It holds 7 reactions and 4 genes.

1. Phosphoenolpyruvate:D-erythrose-4-phosphate C-(1-carboxyvinyl)transferase (phosphate hydrolysing, 2-carboxy-2-oxoethyl-forming), EC 2.5.1.54
   H2O, water + Phosphoenolpyruvate + Erythrose 4-phosphate → Orthophosphate + 3-Deoxy-D-arabino-heptulosonate-7-phosphate  (chloroplast)
   Genes: ATKyr_1_1G30840

2. Phosphoenolpyruvate:D-erythrose-4-phosphate C-(1-carboxyvinyl)transferase (phosphate hydrolysing, 2-carboxy-2-oxoethyl-forming) (reversible), EC 2.5.1.54
   Orthophosphate + 3-Deoxy-D-arabino-heptulosonate-7-phosphate → H2O, water + Phosphoenolpyruvate + Erythrose 4-phosphate  (chloroplast)
   Genes: ATKyr_1_1G30840

3. Phosphoenolpyruvate:D-erythrose-4-phosphate C-(1-carboxyvinyl)transferase (phosphate hydrolysing, 2-carboxy-2-oxoethyl-forming), EC 2.5.1.54
   H2O, water + Phosphoenolpyruvate + Erythrose 4-phosphate → Orthophosphate + 3-Deoxy-D-arabino-heptulosonate-7-phosphate  (chloroplast)
   Genes: ATKyr_1_4G40810

4. Phosphoenolpyruvate:D-erythrose-4-phosphate C-(1-carboxyvinyl)transferase (phosphate hydrolysing, 2-carboxy-2-oxoethyl-forming) (reversible), EC 2.5.1.54
   Orthophosphate + 3-Deoxy-D-arabino-heptulosonate-7-phosphate → H2O, water + Phosphoenolpyruvate + Erythrose 4-phosphate  (chloroplast)
   Genes: ATKyr_1_4G40810

5. Phosphoenolpyruvate:D-erythrose-4-phosphate C-(1-carboxyvinyl)transferase (phosphate hydrolysing, 2-carboxy-2-oxoethyl-forming), EC 2.5.1.54
   H2O, water + Phosphoenolpyruvate + Erythrose 4-phosphate → Orthophosphate + 3-Deoxy-D-arabino-heptulosonate-7-phosphate  (chloroplast)
   Genes: ATKyr_1_4G47250

6. Phosphoenolpyruvate:D-erythrose-4-phosphate C-(1-carboxyvinyl)transferase (phosphate hydrolysing, 2-carboxy-2-oxoethyl-forming) (reversible), EC 2.5.1.54
   Orthophosphate + 3-Deoxy-D-arabino-heptulosonate-7-phosphate → H2O, water + Phosphoenolpyruvate + Erythrose 4-phosphate  (chloroplast)
   Genes: ATKyr_1_4G47250

7. 2-Dehydro-3-deoxy-D-arabino-heptonate 7-phosphate phosphate-lyase (cyclyzing), EC 4.2.3.4
   3-Deoxy-D-arabino-heptulosonate-7-phosphate → Orthophosphate + 3-Dehydroquinate  (chloroplast)
   Genes: ATKyr_1_5G64770